Alanine, aspartate and glutamate metabolism in Lactobacillus crispatus
Subsystem of Lactobacillus crispatus strain UMNLC8 (Tjmoutinho/Lactobacillus), a genome-scale metabolic model of Lactobacillus crispatus. It holds 9 reactions and 8 genes.
The model file names no subsystems; reactions are grouped by the subsystem or pathway that their identifiers have in BiGG, VMH, KEGG or MetaCyc, so a group may be only a fragment of its pathway.

1. Succinate-semialdehyde:NADP+ oxidoreductase, EC 1.2.1.16, 1.2.1.79
   H2O + NADP + 4-Oxobutanoate => NADPH + Succinate + 2 H+  (cytosol)
   Genes: 47770__SBML_DOTFSBML_DOT__peg_._1356

2. N-Acetyl-L-aspartate amidohydrolase, EC 3.5.1.15
   H2O + N-Acetyl-L-aspartate <=> Acetate + L-Aspartate  (cytosol)
   Genes: 47770__SBML_DOTFSBML_DOT__peg_._1056

3. L-aspartate:L-glutamine amido-ligase (AMP-forming), EC 6.3.5.4
   H2O + ATP + L-Aspartate + L-Glutamine => PPi + AMP + L-Glutamate + 2 H+ + L-Asparagine  (cytosol)
   Genes: 47770__SBML_DOTFSBML_DOT__peg_._409

4. L-Glutamate:ammonia ligase (ADP-forming), EC 6.3.1.2
   ATP + NH3 + L-Glutamate => ADP + Phosphate + L-Glutamine + H+  (cytosol)
   Genes: 47770__SBML_DOTFSBML_DOT__peg_._1963

5. L-Glutamine amidohydrolase, EC 3.5.1.2, 3.5.1.38, 6.3.5.4
   H2O + L-Glutamine => NH3 + L-Glutamate  (cytosol)
   Genes: 47770__SBML_DOTFSBML_DOT__peg_._2005

6. L-Aspartate:2-oxoglutarate aminotransferase, EC 2.6.1.1
   2-Oxoglutarate + L-Aspartate <=> L-Glutamate + Oxaloacetate  (cytosol)
   Genes: 47770__SBML_DOTFSBML_DOT__peg_._568

7. L-Aspartate:ammonia ligase (AMP-forming), EC 6.3.1.1, 6.3.5.4
   ATP + NH3 + L-Aspartate => PPi + AMP + 2 H+ + L-Asparagine  (cytosol)
   Genes: 47770__SBML_DOTFSBML_DOT__peg_._1010

8. Succinate-semialdehyde:NAD+ oxidoreductase, EC 1.2.1.16, 1.2.1.24
   H2O + NAD + 4-Oxobutanoate => NADH + Succinate + 2 H+  (cytosol)
   Genes: 47770__SBML_DOTFSBML_DOT__peg_._1356

9. Carbon-dioxide:ammonia ligase (ADP-forming,carbamate-phosphorylating), EC 6.3.4.16, 6.3.4.16-
   H2O + 2 ATP + CO2 + NH3 <=> 2 ADP + Phosphate + 3 H+ + Carbamoylphosphate  (cytosol)
   Genes: 47770__SBML_DOTFSBML_DOT__peg_._1607

Genes: 47770__SBML_DOTFSBML_DOT__peg_._1356, 47770__SBML_DOTFSBML_DOT__peg_._409, 47770__SBML_DOTFSBML_DOT__peg_._1056, 47770__SBML_DOTFSBML_DOT__peg_._1010, 47770__SBML_DOTFSBML_DOT__peg_._1963, 47770__SBML_DOTFSBML_DOT__peg_._1607, 47770__SBML_DOTFSBML_DOT__peg_._2005, 47770__SBML_DOTFSBML_DOT__peg_._568